Path2Models BMID000000142175: Peptidoglycan biosynthesis
Organism: Echinicola vietnamensis (strain DSM 17526 / LMG 23754 / KMM 6221)
14 reactions and 10 genes.
The model assigns no subsystems; reactions are grouped by the KEGG pathway of their KEGG reaction, so a group may be only a fragment of its pathway. Arrows are two-way because the pipeline did not curate directions.

1. UDP-N-acetylmuramoyl-L-alanyl-D-glutamyl-meso-2,6-diaminoheptanedioate:D-alanyl-D-alanine ligase(ADP-forming), EC 6.3.2.10, 6.3.2.15
   H(+) + UDP-N-acetylmuramoyl-L-alanyl-D-glutamyl-6-carboxy-L-lysyl-D-alanyl-D-alanine + ADP + phosphate ⇌ UDP-N-acetylmuramoyl-L-alanyl-D-gamma-glutamyl-meso-2,6-diaminoheptanedioate(4-) + ATP + D-alanyl-D-alanine  (intracellular)
   Genes: Echvi_1889
   KEGG R04617

2. D-alanine:D-alanine ligase (ADP-forming), EC 6.3.2.4
   H(+) + D-alanyl-D-alanine + ADP + phosphate ⇌ 2 D-alanine zwitterion + ATP  (intracellular)
   Genes: Echvi_0693
   KEGG R01150

3. UDP-N-acetylmuramoyl-L-alanyl-D-glutamyl-L-lysine:alanyl-D-alanine ligase (ADP-forming), EC 6.3.2.10
   H(+) + ADP + UDP-N-acetyl-alpha-D-muramoyl-L-alanyl-gamma-D-glutamyl-L-lysyl-D-alanyl-D-alanine + phosphate ⇌ ATP + D-alanyl-D-alanine + UDP-N-acetylmuramoyl-L-alanyl-D-gamma-glutamyl-L-lysine(3-)  (intracellular)
   Genes: Echvi_1889
   KEGG R04573

4. UDP-N-acetylmuramoyl-L-alanyl-D-glutamate:(L)-meso-2,6-diaminoheptanedioate gamma-ligase (ADP-forming), EC 6.3.2.13
   H(+) + UDP-N-acetylmuramoyl-L-alanyl-D-gamma-glutamyl-meso-2,6-diaminoheptanedioate(4-) + ADP + phosphate ⇌ ATP + meso-2,6-diaminopimelic acid dizwitterion + UDP-N-acetylmuramoyl-L-alanyl-D-glutamate(4-)  (intracellular)
   Genes: Echvi_0314
   KEGG R02788

5. UDP-N-acetylmuramoyl-L-alanine:D-glutamate ligase(ADP-forming), EC 6.3.2.9
   H(+) + ADP + phosphate + UDP-N-acetylmuramoyl-L-alanyl-D-glutamate(4-) ⇌ UDP-N-acetylmuramoyl-L-alaninate(3-) + ATP + D-glutamate  (intracellular)
   Genes: Echvi_0312
   KEGG R02783

6. UDP-N-acetylmuramate:L-alanine ligase (ADP-forming), EC 6.3.2.8
   H(+) + UDP-N-acetylmuramoyl-L-alaninate(3-) + ADP + phosphate ⇌ ATP + L-alanine zwitterion + UDP-N-acetyl-alpha-D-muramate  (intracellular)
   Genes: Echvi_0309
   KEGG R03193

7. UDP-N-acetylmuramate:NADP+ oxidoreductase, EC 1.1.1.158
   H(+) + NADH(2-) + UDP-N-acetyl-3-O-(1-carboxylatovinyl)-alpha-D-glucosamine ⇌ UDP-N-acetyl-alpha-D-muramate + NAD(+)  (intracellular)
   Genes: Echvi_2977
   KEGG R03191

8. UDP-N-acetylmuramate:NADP+ oxidoreductase, EC 1.1.1.158
   H(+) + UDP-N-acetyl-3-O-(1-carboxylatovinyl)-alpha-D-glucosamine + NADPH ⇌ NADP(+) + UDP-N-acetyl-alpha-D-muramate  (intracellular)
   Genes: Echvi_2977
   KEGG R03192

9. undecaprenyl-diphosphate phosphohydrolase, EC 3.6.1.27
   H2O + Undecaprenyl diphosphate ⇌ H(+) + ditrans,octacis-undecaprenyl phosphate + phosphate  (intracellular)
   Genes: Echvi_3275
   KEGG R05627

10. UDPMurAc(oyl-L-Ala-D-gamma-Glu-L-Lys-D-Ala-D-Ala):undecaprenyl-phosphate phospho-N-acetylmuramoyl-pentapeptide-transferase, EC 2.7.8.13
   undecaprenyldiphosphonato-N-acetylmuramoyl-L-alanyl-D-gamma-glutamyl-L-lysyl-D-alanyl-D-alanine + UMP(2-) ⇌ UDP-N-acetyl-alpha-D-muramoyl-L-alanyl-gamma-D-glutamyl-L-lysyl-D-alanyl-D-alanine + ditrans,octacis-undecaprenyl phosphate  (intracellular)
   Genes: Echvi_0313
   KEGG R05629

11. UDP-N-acetylmuramoyl-L-alanyl-gamma-D-glutamyl-meso-2,6-diaminopimeloyl-D-alanyl-D-alanine:undecaprenyl-phosphate phospho-N-acetylmuramoyl-pentapeptide-transferase, EC 2.7.8.13
   UDP-N-acetylmuramoyl-L-alanyl-D-glutamyl-6-carboxy-L-lysyl-D-alanyl-D-alanine + ditrans,octacis-undecaprenyl phosphate ⇌ N-acetylmuramoyl-L-alanyl-D-glutamyl-meso-2,6-diaminopimelyl-D-alanyl-D-alanine-diphosphoundecaprenol + UMP(2-)  (intracellular)
   Genes: Echvi_0313
   KEGG R05630

12. UDP-N-acetyl-D-glucosamine:undecaprenyl-diphospho-N-acetylmuramoyl-L-alanyl-gamma-D-glutamyl-meso-2,6-diaminopimeloyl-D-alanyl-D-alanine 4-beta-N-acetylglucosaminlytransferase, EC 2.4.1.227
   H(+) + N-acetylmuramoyl-L-alanyl-D-glutamyl-meso-2,6-diaminopimelyl-D-alanyl-D-alanine-diphosphoundecaprenyl-N-acetylglucosamine + UDP ⇌ N-acetylmuramoyl-L-alanyl-D-glutamyl-meso-2,6-diaminopimelyl-D-alanyl-D-alanine-diphosphoundecaprenol + UDP-N-acetyl-alpha-D-glucosamine(2-)  (intracellular)
   Genes: Echvi_0310
   KEGG R05032, R06174

13. Phosphoenolpyruvate:UDP-N-acetyl-D-glucosamine 1-carboxyvinyl-transferase, EC 2.5.1.7
   UDP-N-acetyl-alpha-D-glucosamine(2-) + phosphoenolpyruvate ⇌ UDP-N-acetyl-3-O-(1-carboxylatovinyl)-alpha-D-glucosamine + phosphate  (intracellular)
   Genes: Echvi_0294
   KEGG R00660

14. UDP-N-acetyl-D-glucosamine:N-acetyl-alpha-D-muramyl(oyl-L-Ala-gamma-D-Glu-L-Lys-D-Ala-D-Ala)-diphosphoundecaprenol 4-beta-N-acetylglucosaminlytransferase, EC 2.4.1.227
   H(+) + undecaprenyldiphosphonato-N-acetyl-(N-acetylglucosaminyl)muramoyl-L-alanyl-gamma-D-glutamyl-L-lysyl-D-alanyl-D-alanine + UDP ⇌ undecaprenyldiphosphonato-N-acetylmuramoyl-L-alanyl-D-gamma-glutamyl-L-lysyl-D-alanyl-D-alanine + UDP-N-acetyl-alpha-D-glucosamine(2-)  (intracellular)
   Genes: Echvi_0310
   KEGG R05662, R06173